One subsystem of AGORA2 Streptococcus agalactiae FSL C1 487, a genome-scale metabolic model of Streptococcus agalactiae FSL C1 487, version 2.01: 32 reactions and 48 genes.

reaction | equation | compartment | EC | gene rule | PMID
6-phospho-beta-glucosidase | H2O + Salicin 6-phosphate => 2-(Hydroxymethyl)phenol + D-Glucose 6-phosphate | cytosol | 3.2.1.86 | WP_000989488.1 or SAG0007_RS113115 | -
alpha-D-Glucose 6-phosphate ketol-isomerase | D-Glucose 6-phosphate <=> beta-D-glucose 6-phosphate | cytosol | 5.3.1.9 | SAG0007_RS118470 or QOR44_RS02235 | -
beta-D-Glucose 6-phosphate ketol-isomerase | beta-D-glucose 6-phosphate <=> D-Fructose 6-phosphate | cytosol | 5.3.1.9 | SAG0007_RS118470 or QOR44_RS02235 | -
Phosphofructokinase | ATP + D-Fructose 6-phosphate => ADP + D-Fructose 1,6-bisphosphate + H+ | cytosol | 2.7.1.11 | 1154771.3.1492_22.peg | -
Fructose-Bisphosphate Aldolase | D-Fructose 1,6-bisphosphate <=> Dihydroxyacetone phosphate + Glyceraldehyde 3-phosphate | cytosol | 4.1.2.13 | 1154771.3.1314_5.peg | -
Triose-Phosphate Isomerase | Dihydroxyacetone phosphate <=> Glyceraldehyde 3-phosphate | cytosol | 5.3.1.1 | 1154771.3.1851_45.peg | -
glyceraldehyde-3-phosphate dehydrogenase (NADP+) irreversible | Glyceraldehyde 3-phosphate + H2O + NADP+ => 3-Phospho-D-glycerate + 2 H+ + NADPH | cytosol | - | SAG0007_RS114275 | -
Phosphoglycerate Kinase | 3-Phospho-D-glycerate + ATP <=> 3-Phospho-D-glyceroyl phosphate + ADP | cytosol | 2.7.2.3 | 1154771.3.58_30.peg | -
Glyceraldehyde-3-Phosphate Dehydrogenase | Glyceraldehyde 3-phosphate + NAD+ + phosphate <=> 3-Phospho-D-glyceroyl phosphate + H+ + NADH | cytosol | 1.2.1.12, 1.2.1.59 | 1154771.3.56_11.peg | -
D-Glyceraldehyde-3-phosphate:NADP+ oxidoreductase(phosphorylating) | Glyceraldehyde 3-phosphate + NADP+ + phosphate <=> 3-Phospho-D-glyceroyl phosphate + H+ + NADPH | cytosol | 1.2.1.13, 1.2.1.59 | 1154771.3.1791_12.peg | -
Phosphoglycerate Mutase | D-Glycerate 2-phosphate <=> 3-Phospho-D-glycerate | cytosol | 5.4.2.1, 5.4.2.11, 5.4.2.12 | 1154771.3.1850_33.peg | -
Fructose-Bisphosphatase | D-Fructose 1,6-bisphosphate + H2O => D-Fructose 6-phosphate + phosphate | cytosol | 3.1.3.11 | 1154771.3.487_9.peg | -
Glucose-6-Phosphate Isomerase | D-Glucose 6-phosphate <=> D-Fructose 6-phosphate | cytosol | 5.3.1.9 | 1154771.3.929_27.peg | -
Phosphoglucomutase | D-Glucose 1-phosphate <=> D-Glucose 6-phosphate | cytosol | 5.4.2.2, 5.4.2.5, 5.4.2.8 | SAG0007_RS115820 or QOR44_RS02715 or WP_000222539.1 | -
Salicin 6 phosphate glucohydrolase | H2O + Salicin 6-phosphate => 2-(Hydroxymethyl)phenol + beta-D-glucose 6-phosphate | cytosol | 3.2.1.86 | (WP_000989488.1 or SAG0007_RS113115) or (SAG0007_RS113115 or WP_000989488.1) | -
Arbutin 6-phosphate glucohydrolase | Arbutin 6-phosphate + H2O => D-Glucose 6-phosphate + Hydroquinone | cytosol | 3.2.1.86 | WP_000989488.1 or SAG0007_RS113115 | -
Arbutin 6-phosphate glucohydrolase | Arbutin 6-phosphate + H2O => beta-D-glucose 6-phosphate + Hydroquinone | cytosol | 3.2.1.86 | (WP_000989488.1 or SAG0007_RS113115) or (WP_000989488.1 or SAG0007_RS113115) | -
Acetyl Coenzyme A Synthetase | Acetate + ATP + CoA => Acetyl-CoA + AMP + Diphosphate | cytosol | 6.2.1.1 | - | -
pyruvate dehydrogenase (dihydrolipoamide) reversible | S-Acetyldihydrolipoamide + CoA <=> Acetyl-CoA + dihydrolipoamide | cytosol | 2.3.1.12 | SAG0007_RS113855 | -
pyruvate dehydrogenase (dihydrolipoamide dehydrogenase) | dihydrolipoamide + NAD+ => H+ + lipoamide + NADH | cytosol | 1.8.1.4 | SAG0007_RS113860 or SAG0007_RS116495 | -
alcohol dehydrogenase (ethanol) | Ethanol + NAD+ <=> Acetaldehyde + H+ + NADH | cytosol | 1.1.1.1, 1.1.1.71 | (WP_017643119.1 or SAG0007_RS116205 or SAG0007_RS115090 or SAG0007_RS115085) or (SAG0007_RS116205 or SAG0007_RS115090 or WP_017643119.1 or SAG0007_RS115085) | -
6-phospho-beta-glucosidase | 6-Phospho-beta-D-glucosyl-(1,4)-D-glucose + H2O => D-Glucose 6-phosphate + D-glucose | cytosol | 3.2.1.86 | (WP_000989488.1 or SAG0007_RS113115) or (WP_000989488.1 or SAG0007_RS113115) | -
aldose 1-epimerase (glucose), reversible | beta D-glucose <=> D-glucose | cytosol | 5.1.3.3 | QOR44_RS02455 or SAG0007_RS113710 | -
Hexokinase (D-Glucose:ATP) | ATP + D-glucose => ADP + D-Glucose 6-phosphate + H+ | cytosol | 2.7.1.1, 2.7.1.2 | QOR44_RS02610 or SAG0007_RS118665 | -
Enolase | D-Glycerate 2-phosphate <=> H2O + Phosphoenolpyruvate | cytosol | 4.2.1.11 | 1154771.3.1507_3.peg | -
Pyruvate Kinase | ADP + H+ + Phosphoenolpyruvate => ATP + Pyruvate | cytosol | 2.7.1.40 | 1154771.3.1491_36.peg | -
L-Lactate Dehydrogenase | L-lactate + NAD+ <=> H+ + NADH + Pyruvate | cytosol | 1.1.1.27 | (SAG0007_RS116570 or SAG0007_RS121090 or QOR44_RS04470 or WP_000197054.1) or (SAG0007_RS116570 or SAG0007_RS121090 or QOR44_RS04470 or WP_000197054.1) | -
Pyruvate,phosphate dikinase. | ATP + phosphate + Pyruvate => AMP + H+ + Phosphoenolpyruvate + Diphosphate | cytosol | 2.7.9.1 | SAG0007_RS118305 or WP_000448256.1 | -
fructose-1-phosphate kinase | ATP + D-Fructose 1-phosphate => ADP + D-Fructose 1,6-bisphosphate + H+ | cytosol | 2.7.1.56 | (WP_000118168.1 or SAG0007_RS119475 or WP_000640761.1 or SAG0007_RS119805) and (SAG0007_RS119805 or WP_000604239.1 or SAG0007_RS119840 or WP_000604234.1 or SAG0007_RS119785) | -
glucose-1-phosphate adenylyltransferase | ATP + D-Glucose 1-phosphate + H+ => ADP alpha-D-glucoside(2-) + Diphosphate | cytosol | 2.7.7.27 | SAG0007_RS122125 and unknown gene | -
ATPD-glucose 6-phosphotransferase | ATP + beta D-glucose => ADP + beta-D-glucose 6-phosphate + H+ | cytosol | 2.7.1.1 | QOR44_RS02610 or SAG0007_RS118665 | -
Phosphofructokinase | ATP + D-Tagatose 6-phosphate => ADP + H+ + D-Tagatose 1,6-biphosphate | cytosol | 2.7.1.11 | ((SAG0007_RS119805 or WP_000640761.1 or SAG0007_RS119475 or WP_000118168.1) and (WP_000604239.1 or WP_000604234.1 or SAG0007_RS119840 or SAG0007_RS119805 or SAG0007_RS119785)) or (SAG0007_RS115700 or WP_000820834.1) or SAG0007_RS117300 | -

Genes: WP_000989488.1, SAG0007_RS113115, WP_017643119.1, SAG0007_RS116205, SAG0007_RS115090, SAG0007_RS115085, SAG0007_RS114275, 1154771.3.1507_3.peg, 1154771.3.1314_5.peg, 1154771.3.487_9.peg, WP_000118168.1, SAG0007_RS119475, WP_000640761.1, SAG0007_RS119805, WP_000604239.1, SAG0007_RS119840, WP_000604234.1, SAG0007_RS119785, SAG0007_RS118470, QOR44_RS02235, QOR44_RS02455, SAG0007_RS113710, 1154771.3.56_11.peg, 1154771.3.1791_12.peg, SAG0007_RS122125, QOR44_RS02610, SAG0007_RS118665, SAG0007_RS116570, SAG0007_RS121090, QOR44_RS04470, WP_000197054.1, SAG0007_RS113855, SAG0007_RS113860, SAG0007_RS116495, 1154771.3.1492_22.peg, SAG0007_RS115700, WP_000820834.1, SAG0007_RS117300, 1154771.3.929_27.peg, 1154771.3.58_30.peg, 1154771.3.1850_33.peg, SAG0007_RS115820, QOR44_RS02715, WP_000222539.1, SAG0007_RS118305, WP_000448256.1, 1154771.3.1491_36.peg, 1154771.3.1851_45.peg

Subsystem: Glycolysis/gluconeogenesis